# Phenylalanine metabolism - Brucella canis Oliveri
KEGG pathway bol00360
Organism: Brucella canis Oliveri (Prokaryotes > Bacteria > Alphaproteobacteria > Brucella)
Derived from the reference map by orthology, which does not show that the pathway is active here.
Class: Metabolism > Amino acid metabolism

Reactions
- trans-Cinnamate => cis-3-(3-Carboxyethenyl)-3,5-cyclohexadiene-1,2-diol. trans-Cinnamate + Oxygen + NADH + H+ <=> cis-3-(3-Carboxyethenyl)-3,5-cyclohexadiene-1,2-diol + NAD+ (R06783, EC 1.14.12.19). Catalysed by 3-phenylpropionate/trans-cinnamate dioxygenase ferredoxin reductase component: BCOUA_II0729.
- 5-Carboxy-2-pentenoyl-CoA => (3S)-3-Hydroxyadipyl-CoA. 5-Carboxy-2-pentenoyl-CoA + H2O <=> (3S)-3-Hydroxyadipyl-CoA (R06942, EC 4.2.1.17). Catalysed by enoyl-CoA hydratase: BCOUA_I2184, BCOUA_II0222, BCOUA_II1087.
- (3S)-3-Hydroxyadipyl-CoA => 3-Oxoadipyl-CoA. (3S)-3-Hydroxyadipyl-CoA + NAD+ <=> 3-Oxoadipyl-CoA + NADH + H+ (R06941, EC 1.1.1.157). Catalysed by 3-hydroxybutyryl-CoA dehydrogenase: hbd (BCOUA_I1969), BCOUA_II0223, BCOUA_II1086.
- Phenylpropanoate => cis-3-(Carboxy-ethyl)-3,5-cyclo-hexadiene-1,2-diol. Phenylpropanoate + Oxygen + NADH + H+ <=> cis-3-(Carboxy-ethyl)-3,5-cyclo-hexadiene-1,2-diol + NAD+ (R06782, EC 1.14.12.19). Catalysed by 3-phenylpropionate/trans-cinnamate dioxygenase ferredoxin reductase component: BCOUA_II0729.
- Phenylpyruvate <=> L-Phenylalanine. L-Phenylalanine + 2-Oxoglutarate <=> Phenylpyruvate + L-Glutamate (R00694, EC 2.6.1.1, 2.6.1.9). Catalysed by aspartate aminotransferase: aspC (BCOUA_I1495); histidinol-phosphate aminotransferase: BCOUA_I0635, hisC (BCOUA_I1987).
- D-Phenylalanine => Phenylpyruvate. D-Phenylalanine + H2O + Quinone <=> Phenylpyruvate + Ammonia + Hydroquinone (R01374, EC 1.4.5.1). Catalysed by D-amino-acid dehydrogenase: dadA (BCOUA_II0924).
- D-Phenylalanine <=> Phenylpyruvate. D-Phenylalanine + 2-Oxoglutarate <=> Phenylpyruvate + D-Glutamate (R01582, EC 2.6.1.21). Catalysed by D-alanine transaminase: BCOUA_II0934.
- 2-Phenylacetamide => Phenylacetic acid. 2-Phenylacetamide + H2O <=> Phenylacetic acid + Ammonia (R02540, EC 3.5.1.4). Catalysed by amidase: BCOUA_II0099, BCOUA_II1103.
